One subsystem of 547043.6.PATRIC.KEGGprot.bhi (csbl/cdifficile_diet_interactions), a genome-scale metabolic model of an organism or community that the file does not name: 9 reactions and 10 genes.
The model file names no subsystems; reactions are grouped by the subsystem or pathway that their identifiers have in BiGG, VMH, KEGG or MetaCyc, so a group may be only a fragment of its pathway.
The model names genes by KEGG entries, such as bpsc:BBPC_0982. These are probably homologs, not this organism's own genes.

1. Phosphoribosyladenosine Triphosphate:Pyrophosphate Phosphoribosyltransferase, EC 2.4.2.17
   ATP + PRPP => Phosphoribosyl-ATP + PPi + H+  (cytosol)
   Genes: bpsc:BBPC_0982

2. Phosphoribosyl-Atp Pyrophosphatase, EC 3.6.1.31
   H2O + Phosphoribosyl-ATP => Phosphoribosyl-AMP + PPi + 2 H+  (cytosol)
   Genes: vff:VITFI_CDS0187 or bpsc:BBPC_0983

3. 1-(5-phospho-D-ribosyl)-AMP 1,6-hydrolase, EC 3.5.4.19
   H2O + Phosphoribosyl-AMP <=> phosphoribosylformiminoaicar-phosphate  (cytosol)
   Genes: vff:VITFI_CDS0187 or bpsc:BBPC_0989

4. 1-(5-Phosphoribosyl)-5-[(5-Phosphoribosylamino)Methylideneamino]Imidazole-4-Carboxamide Ketol-Isomerase, EC 5.3.1.16
   phosphoribosylformiminoaicar-phosphate <=> phosphoribulosylformimino-AICAR-phosphate  (cytosol)
   Genes: mta:Moth_2032

5. GLUTAMIDOTRANS-RXN, EC 2.4.2.-, 4.1.3.-, 4.3.2.10
   phosphoribulosylformimino-AICAR-phosphate + L-Glutamine => D-erythro-imidazol-glycerol-phosphate + AICAR + L-Glutamate + H+  (cytosol)
   Genes: bpsc:BBPC_0990 or bpsc:BBPC_1297

6. 5-Amino-2-oxopentanoate:2-oxoglutarate aminotransferase, EC 2.6.1.9
   imidazole acetol-phosphate + L-Glutamate <=> L-histidinol-phosphate + 2-Oxoglutarate  (cytosol)
   Genes: bpsc:BBPC_1300

7. D-erythro-1-(Imidazol-4-yl)glycerol 3-phosphate hydro-lyase, EC 4.2.1.19
   D-erythro-imidazol-glycerol-phosphate => H2O + imidazole acetol-phosphate  (cytosol)
   Genes: bpsc:BBPC_1299

8. Histidinol dehydrogenase, EC 1.1.1.23
   L-Histidinol + NAD <=> NADH + H+ + L-Histidinal  (cytosol)
   Genes: bks:BBKW_1439

9. Histidinal dehydrogenase, EC 1.1.1.23
   L-Histidinal + H2O + NAD <=> L-Histidine + NADH + 2 H+  (cytosol)
   Genes: bks:BBKW_1439

Subsystem: Histidine metabolism